Pathway: Biosynthesis of nucleotide sugars - Allofrancisella inopinata
KEGG pathway aii01250
Organism: Allofrancisella inopinata (Prokaryotes > Bacteria > other Gammaproteobacteria > Allofrancisella)
Genes are placed on KEGG's reference pathway by orthology. The organism may not use every step.
Class: Pathway map

UDP-MurNAc biosynthesis, Fru-6P => UDP-MurNAc (module M00995, complete in this genome):
(1) D-Fructose 6-phosphate => D-Glucosamine 6-phosphate. L-Glutamine + D-Fructose 6-phosphate <=> L-Glutamate + D-Glucosamine 6-phosphate (R00768, EC 2.6.1.16). Catalysed by glutamine---fructose-6-phosphate transaminase (isomerizing): E4K63_03340, glmS (E4K63_06140).
(2) D-Glucosamine 6-phosphate => alpha-D-Glucosamine 1-phosphate. alpha-D-Glucosamine 1-phosphate <=> D-Glucosamine 6-phosphate (R02060, EC 5.4.2.10). Catalysed by phosphoglucosamine mutase: E4K63_07810.
(3) alpha-D-Glucosamine 1-phosphate => N-Acetyl-alpha-D-glucosamine 1-phosphate. Acetyl-CoA + alpha-D-Glucosamine 1-phosphate <=> CoA + N-Acetyl-alpha-D-glucosamine 1-phosphate (R05332, EC 2.3.1.157). Catalysed by bifunctional UDP-N-acetylglucosamine pyrophosphorylase / glucosamine-1-phosphate N-acetyltransferase: glmU (E4K63_06145).
(4) N-Acetyl-alpha-D-glucosamine 1-phosphate => UDP-N-acetyl-alpha-D-glucosamine. UTP + N-Acetyl-alpha-D-glucosamine 1-phosphate <=> Diphosphate + UDP-N-acetyl-alpha-D-glucosamine (R00416, EC 2.7.7.23). Catalysed by bifunctional UDP-N-acetylglucosamine pyrophosphorylase / glucosamine-1-phosphate N-acetyltransferase: glmU.
(5) UDP-N-acetyl-alpha-D-glucosamine => UDP-N-acetyl-3-(1-carboxyvinyl)-D-glucosamine. Phosphoenolpyruvate + UDP-N-acetyl-alpha-D-glucosamine <=> UDP-N-acetyl-3-(1-carboxyvinyl)-D-glucosamine + Orthophosphate (R00660, EC 2.5.1.7). Catalysed by UDP-N-acetylglucosamine 1-carboxyvinyltransferase: E4K63_01635.
(6) UDP-N-acetyl-3-(1-carboxyvinyl)-D-glucosamine => UDP-N-acetylmuramate. UDP-N-acetylmuramate + NAD+ <=> UDP-N-acetyl-3-(1-carboxyvinyl)-D-glucosamine + NADH + H+ (R03191, EC 1.3.1.98). Catalysed by UDP-N-acetylmuramate dehydrogenase: murB (E4K63_01640). Alternatively: UDP-N-acetylmuramate + NADP+ <=> UDP-N-acetyl-3-(1-carboxyvinyl)-D-glucosamine + NADPH + H+ (R03192, EC 1.3.1.98). Catalysed by UDP-N-acetylmuramate dehydrogenase: murB.

CMP-KDO biosynthesis, ribulose-5P => CMP-KDO (module M00063, complete in this genome):
(1) D-Ribulose 5-phosphate => D-Arabinose 5-phosphate. D-Arabinose 5-phosphate <=> D-Ribulose 5-phosphate (R01530, EC 5.3.1.13). Catalysed by arabinose-5-phosphate isomerase: E4K63_03095.
(2) D-Arabinose 5-phosphate => 3-Deoxy-D-manno-octulosonate 8-phosphate. 3-Deoxy-D-manno-octulosonate 8-phosphate + Orthophosphate <=> Phosphoenolpyruvate + D-Arabinose 5-phosphate + H2O (R03254, EC 2.5.1.55). Catalysed by 2-dehydro-3-deoxyphosphooctonate aldolase (KDO 8-P synthase): E4K63_02725.
(3) 3-Deoxy-D-manno-octulosonate 8-phosphate => 3-Deoxy-D-manno-octulosonate. 3-Deoxy-D-manno-octulosonate 8-phosphate + H2O <=> 3-Deoxy-D-manno-octulosonate + Orthophosphate (R03350, EC 3.1.3.45). Catalysed by 3-deoxy-D-manno-octulosonate 8-phosphate phosphatase (KDO 8-P phosphatase): E4K63_05090.
(4) 3-Deoxy-D-manno-octulosonate => CMP-3-deoxy-D-manno-octulosonate. CTP + 3-Deoxy-D-manno-octulosonate <=> Diphosphate + CMP-3-deoxy-D-manno-octulosonate (R03351, EC 2.7.7.38). Catalysed by 3-deoxy-manno-octulosonate cytidylyltransferase (CMP-KDO synthetase): kdsB (E4K63_04815).

UDP-Glc biosynthesis, Glc => UDP-Glc (module M00549, complete in this genome):
(1) alpha-D-Glucose => alpha-D-Glucose 6-phosphate. ATP + alpha-D-Glucose <=> ADP + alpha-D-Glucose 6-phosphate (R01786, EC 2.7.1.2). Catalysed by glucokinase: glk (E4K63_01685).
(2) alpha-D-Glucose 6-phosphate => D-Glucose 1-phosphate. D-Glucose 1-phosphate <=> alpha-D-Glucose 6-phosphate (R00959, EC 5.4.2.2). Catalysed by phosphomannomutase / phosphoglucomutase: E4K63_06645.
(3) D-Glucose 1-phosphate => UDP-glucose. UTP + D-Glucose 1-phosphate <=> Diphosphate + UDP-glucose (R00289, EC 2.7.7.9). Catalysed by UTP--glucose-1-phosphate uridylyltransferase: galU (E4K63_04855).

GDP-Man biosynthesis, Fru-6P => GDP-Man (module M01000, complete in this genome):
(1) D-Fructose 6-phosphate <=> D-Mannose 6-phosphate. D-Mannose 6-phosphate <=> D-Fructose 6-phosphate (R00772, EC 5.3.1.8). Catalysed by mannose-6-phosphate isomerase: E4K63_02390.
(2) D-Mannose 6-phosphate <=> D-Mannose 1-phosphate (R01818, EC 5.4.2.8). Catalysed by phosphomannomutase: E4K63_06520; phosphomannomutase / phosphoglucomutase: E4K63_06645.
(3) D-Mannose 1-phosphate => GDP-mannose. GTP + D-Mannose 1-phosphate <=> Diphosphate + GDP-mannose (R00885, EC 2.7.7.13). Catalysed by mannose-1-phosphate guanylyltransferase: E4K63_06525.

GDP-6-deoxy-Tal biosynthesis, GDP-Man => GDP-6-deoxy-Tal (module M01019, complete in this genome):
(1) GDP-mannose => GDP-4-dehydro-6-deoxy-D-mannose. GDP-mannose <=> GDP-4-dehydro-6-deoxy-D-mannose + H2O (R00888, EC 4.2.1.47). Catalysed by GDPmannose 4,6-dehydratase: gmd (E4K63_06535).
(2) GDP-4-dehydro-6-deoxy-D-mannose => GDP-6-deoxy-D-talose. GDP-6-deoxy-D-talose + NAD+ <=> GDP-4-dehydro-6-deoxy-D-mannose + NADH + H+ (R03396, EC 1.1.1.135). Catalysed by GDP-6-deoxy-D-talose 4-dehydrogenase: E4K63_06530. Alternatively: GDP-6-deoxy-D-talose + NADP+ <=> GDP-4-dehydro-6-deoxy-D-mannose + NADPH + H+ (R03398, EC 1.1.1.135). Catalysed by GDP-6-deoxy-D-talose 4-dehydrogenase: E4K63_06530.

UDP-L-FucNAc biosynthesis, UDP-GlcNAc => UDP-L-FucNAc (module M00923, partly present):
(1) UDP-N-acetyl-alpha-D-glucosamine => UDP-2-acetamido-2,6-dideoxy-beta-L-arabino-hexos-4-ulose. UDP-N-acetyl-alpha-D-glucosamine <=> UDP-2-acetamido-2,6-dideoxy-beta-L-arabino-hexos-4-ulose + H2O (R09697, EC 4.2.1.115). Catalysed by UDP-N-acetylglucosamine 4,6-dehydratase: E4K63_02185.
(2) UDP-2-acetamido-2,6-dideoxy-beta-L-arabino-hexos-4-ulose => UDP-2-acetamido-2,6-dideoxy-beta-L-lyxo-4-hexulose. Reaction R12553. No gene is listed for this step.
(3) UDP-2-acetamido-2,6-dideoxy-beta-L-lyxo-4-hexulose => UDP-2-acetamido-2,6-dideoxy-beta-L-talose. Reaction R12552. No gene is listed for this step.
(4) UDP-2-acetamido-2,6-dideoxy-beta-L-talose <=> UDP-N-acetyl-beta-L-fucosamine (R10676, EC 5.1.3.28). Catalysed by UDP-N-acetyl-L-fucosamine synthase: E4K63_02195.

Further reactions:
  UDP-N-acetyl-alpha-D-glucosamine => UDP-2-acetamido-4-dehydro-2,6-dideoxyglucose. UDP-N-acetyl-alpha-D-glucosamine <=> UDP-2-acetamido-4-dehydro-2,6-dideoxyglucose + H2O (R10266, EC 4.2.1.135). Catalysed by UDP-N-acetylglucosamine 4,6-dehydratase: E4K63_02150.
  Sedoheptulose 7-phosphate <=> D-glycero-beta-D-manno-Heptose 7-phosphate (R05645, EC 5.3.1.28). Catalysed by D-sedoheptulose 7-phosphate isomerase: E4K63_00410.
  dTDP-glucose => dTDP-4-oxo-6-deoxy-D-glucose. dTDP-glucose <=> dTDP-4-oxo-6-deoxy-D-glucose + H2O (R06513, EC 4.2.1.46). Catalysed by dTDP-glucose 4,6-dehydratase: E4K63_02220.
  dTDP-4-dehydro-beta-L-rhamnose => dTDP-L-rhamnose. dTDP-L-rhamnose + NADP+ <=> dTDP-4-dehydro-beta-L-rhamnose + NADPH + H+ (R02777, EC 1.1.1.133). Catalysed by dTDP-4-dehydrorhamnose reductase: E4K63_02190.
  Sedoheptulose 7-phosphate <=> D-glycero-alpha-D-manno-Heptose 7-phosphate (R09769, EC 5.3.1.28). Catalysed by D-sedoheptulose 7-phosphate isomerase: E4K63_00410.
  1,6-Anhydro-N-acetyl-beta-muramate => N-Acetylmuramic acid 6-phosphate. ATP + 1,6-Anhydro-N-acetyl-beta-muramate + H2O <=> ADP + N-Acetylmuramic acid 6-phosphate (R12755, EC 2.7.1.170). Catalysed by anhydro-N-acetylmuramic acid kinase: E4K63_05865.
  UDP-glucose <=> UDP-alpha-D-galactose (R00291, EC 5.1.3.2). Catalysed by UDP-glucose 4-epimerase: E4K63_06500.
  alpha-D-Glucose 6-phosphate <=> D-Fructose 6-phosphate (R13199, EC 5.3.1.9). Catalysed by glucose-6-phosphate isomerase: E4K63_05355.
  D-Fructose => D-Fructose 6-phosphate. ATP + D-Fructose <=> ADP + D-Fructose 6-phosphate (R00760, EC 2.7.1.4). Catalysed by fructokinase: E4K63_05475.

Modules complete in this genome:
  CMP-KDO biosynthesis, ribulose-5P => CMP-KDO (M00063)
  UDP-Glc biosynthesis, Glc => UDP-Glc (M00549)
  UDP-GlcNAc biosynthesis, prokaryotes, Fru-6P => UDP-GlcNAc (M00909)
  UDP-MurNAc biosynthesis, Fru-6P => UDP-MurNAc (M00995)
  GDP-Man biosynthesis, Fru-6P => GDP-Man (M01000)
  GDP-6-deoxy-Tal biosynthesis, GDP-Man => GDP-6-deoxy-Tal (M01019)
